Path2Models BMID000000140299: Lysine biosynthesis
Organism: Legionella pneumophila (strain Corby)
12 reactions and 10 genes.
The model assigns no subsystems; reactions are grouped by the KEGG pathway of their KEGG reaction, so a group may be only a fragment of its pathway. Arrows are two-way because the pipeline did not curate directions.

reaction | equation | compartment | EC | gene rule | PMID
ATP:L-aspartate 4-phosphotransferase | ATP + L-aspartate(1-) <=> 4-phosphonato-L-aspartic acid(2-) + ADP | intracellular | 2.7.2.4 | LPC_1255 | -
L-Aspartate-4-semialdehyde:NADP+ oxidoreductase (phosphorylating) | H(+) + 4-phosphonato-L-aspartic acid(2-) + NADPH <=> L-aspartate 4-semialdehyde + NADP(+) + phosphate | intracellular | 1.2.1.11 | LPC_1767 | -
L-aspartate-4-semialdehyde hydro-lyase [adding pyruvate and cyclizing; (2S,4S)-4-hydroxy-2,3,4,5-tetrahydrodipicolinate-forming] | pyruvate + L-aspartate 4-semialdehyde <=> H(+) + H2O + (4S)-4-hydroxy-2,3,4,5-tetrahydro-(2S)-dipicolinate | intracellular | 4.3.3.-, 4.3.3.7 | LPC_1780 | -
2,3,4,5-Tetrahydrodipicolinate:NADP+ oxidoreductase | H(+) + NADPH + (S)-2,3-dihydrodipicolinate <=> (S)-2,3,4,5-tetrahydrodipicolinate(2-) + NADP(+) | intracellular | 1.3.1.26 | LPC_0152 | -
2,3,4,5-Tetrahydrodipicolinate:NAD+ oxidoreductase | H(+) + NADH(2-) + (S)-2,3-dihydrodipicolinate <=> (S)-2,3,4,5-tetrahydrodipicolinate(2-) + NAD(+) | intracellular | 1.3.1.26 | LPC_0152 | -
Succinyl-CoA:2,3,4,5-tetrahydropyridine-2,6-dicarboxylate N-succinyltransferase | H2O + (S)-2,3,4,5-tetrahydrodipicolinate(2-) + succinyl-CoA(5-) <=> CoA + L-2-succinylamino-6-oxoheptanedioate(3-) | intracellular | 2.3.1.117 | LPC_2405 | -
UDP-N-acetylmuramoyl-L-alanyl-D-glutamyl-meso-2,6-diaminoheptanedioate:D-alanyl-D-alanine ligase(ADP-forming) | H(+) + UDP-N-acetylmuramoyl-L-alanyl-D-glutamyl-6-carboxy-L-lysyl-D-alanyl-D-alanine + ADP + phosphate <=> UDP-N-acetylmuramoyl-L-alanyl-D-gamma-glutamyl-meso-2,6-diaminoheptanedioate(4-) + ATP + D-alanyl-D-alanine | intracellular | 6.3.2.10, 6.3.2.15 | LPC_0523 | -
UDP-N-acetylmuramoyl-L-alanyl-D-glutamate:(L)-meso-2,6-diaminoheptanedioate gamma-ligase (ADP-forming) | H(+) + UDP-N-acetylmuramoyl-L-alanyl-D-gamma-glutamyl-meso-2,6-diaminoheptanedioate(4-) + ADP + phosphate <=> ATP + meso-2,6-diaminopimelic acid dizwitterion + UDP-N-acetylmuramoyl-L-alanyl-D-glutamate(4-) | intracellular | 6.3.2.13 | LPC_2374 | -
LL-2,6-Diaminoheptanedioate 2-epimerase | (2S,6S)-2,6-diaminopimelic acid dizwitterion <=> meso-2,6-diaminopimelic acid dizwitterion | intracellular | 5.1.1.7 | LPC_2978 | -
meso-2,6-diaminoheptanedioate carboxy-lyase (L-lysine-forming) | H(+) + meso-2,6-diaminopimelic acid dizwitterion <=> CO(2) + L-lysinium(1+) | intracellular | 4.1.1.20 | LPC_1255 | -
N-Succinyl-LL-2,6-diaminoheptanedioate amidohydrolase | succinate(2-) + (2S,6S)-2,6-diaminopimelic acid dizwitterion <=> N-(3-carboxylatopropionyl)-LL-2,6-diaminopimelate(2-) + H2O | intracellular | 3.5.1.18 | LPC_2406 | -
2-Hydroxybutane-1,2,4-tricarboxylate hydro-lyase | H2O + but-1-ene-1,2,4-tricarboxylate <=> (2R)-homocitrate | intracellular | 4.2.1.114, 4.2.1.36, 4.2.1.79 | LPC_1121 | -